Gut microbiome atlas model msp_1038: Glyoxylate and dicarboxylate metabolism
Organism: Blautia sp. 2789STDY5608796 & sp. 2789STDY5608848 (metagenomic species pangenome msp_1038)
8 reactions.
The model file names no subsystems; reactions are grouped by the subsystem or pathway that their identifiers have in BiGG, VMH, KEGG or MetaCyc, so a group may be only a fragment of its pathway.

1. 4-Hydroxy-2-oxoglutarate glyoxylate-lyase (rxn00328), EC 4.1.3.16, 4.1.1.3, 4.1.2.14
   4-Hydroxy-2-oxoglutarate => Pyruvate + Glyoxalate  (cytosol)

2. Glycolate:NAD+ oxidoreductase (rxn00512), EC 1.1.1.26, 1.1.1.29
   NADH + Glyoxalate + H+ => NAD + Glycolate  (cytosol)

3. (S)-2-Hydroxy-acid:oxygen 2-oxidoreductase (rxn00333), EC 1.1.3.15
   O2 + Glycolate => H2O2 + Glyoxalate  (cytosol)

4. 2-Phosphoglycolate phosphohydrolase (rxn00980), EC 3.1.3.18
   H2O + 2-Phosphoglycolate => Phosphate + H+ + Glycolate  (cytosol)

5. Glycol:NAD+ oxidoreductase (rxn01305), EC 1.1.1.77
   NAD + 1,2-Ethanediol <=> NADH + H+ + Glycolaldehyde  (cytosol)

6. glycolaldehyde:NAD+ oxidoreductase (rxn00979), EC 1.2.1.21
   H2O + NAD + Glycolaldehyde => NADH + 2 H+ + Glycolate  (cytosol)

7. (R)-3-Hydroxybutanoyl-CoA:NADP+ oxidoreductase (rxn01453), EC 1.1.1.36
   NADPH + H+ + Acetoacetyl-CoA => NADP + (R)-3-Hydroxybutanoyl-CoA  (cytosol)

8. L-Glutamate:ferredoxin oxidoreductase (transaminating) (rxn12822), EC 1.4.7.1
   2-Oxoglutarate + L-Glutamine + 2 H+ + 2 Reducedferredoxin => 2 L-Glutamate + 2 Oxidizedferredoxin  (cytosol)